# 2-Oxocarboxylic acid metabolism - Zobellella sp. An-6
KEGG pathway zon01210
Organism: Zobellella sp. An-6 (Prokaryotes > Bacteria > other Gammaproteobacteria > Aeromonadales)
Derived from the reference map by orthology, which does not show that the pathway is active here.
Only part of this genome's gene assignments is listed here.
Class: Pathway map

2-Oxocarboxylic acids, also called 2-oxo acids and alpha-keto acids, are the most elementary set of metabolites that includes pyruvate (2-oxopropanoate), 2-oxobutanoate, oxaloacetate (2-oxosuccinate) and 2-oxoglutarate. This diagram illustrates the architecture of chain extension and modification reaction modules for 2-oxocarboxylic acids. The chain extension module RM001 is a tricarboxylic pathway where acetyl-CoA derived carbon is used to extend the chain length by one. The chain modification modules RM002 (including RM032) and RM033, together with a reductive amination step (RC00006 or RC00036), generate basic and branched-chain amino acids, respectively. The modification module RM030 is used in the biosynthesis of glucosinolates, a class of plant secondary metabolites, for conversion to oxime followed by addition of thio-glucose moiety. Furthermore, the chain extension from 2-oxoadipate to 2-oxosuberate is followed by coenzyme B biosynthesis in methonogenic archaea.

## Citrate cycle, first carbon oxidation, oxaloacetate => 2-oxoglutarate (module M00010, partly present)
(1) Oxaloacetate + Acetyl-CoA => Citrate. Reaction R00351.
(2) Citrate => Isocitrate. Citrate <=> cis-Aconitate + H2O (R01325, EC 4.2.1.3). Catalysed by aconitate hydratase 2 / 2-methylisocitrate dehydratase: acnB (ACT7DK_03075), acnB (ACT7DK_05115). Then: Isocitrate <=> cis-Aconitate + H2O (R01900, EC 4.2.1.3). Catalysed by aconitate hydratase 2 / 2-methylisocitrate dehydratase: acnB. Alternatively: Citrate <=> Isocitrate (R01324, EC 4.2.1.3). Catalysed by aconitate hydratase 2 / 2-methylisocitrate dehydratase: acnB.
(3) Isocitrate => 2-Oxoglutarate. Isocitrate + NADP+ <=> Oxalosuccinate + NADPH + H+ (R01899, EC 1.1.1.42). Catalysed by isocitrate dehydrogenase: icd (ACT7DK_06250). Then: Oxalosuccinate <=> 2-Oxoglutarate + CO2 (R00268, EC 1.1.1.42). Catalysed by isocitrate dehydrogenase: icd. Alternatively: Isocitrate + NADP+ <=> 2-Oxoglutarate + CO2 + NADPH + H+ (R00267, EC 1.1.1.42). Catalysed by isocitrate dehydrogenase: icd.

## Further reactions
  4-Phospho-L-aspartate => L-Aspartate 4-semialdehyde. L-Aspartate 4-semialdehyde + Orthophosphate + NADP+ <=> 4-Phospho-L-aspartate + NADPH + H+ (R02291, EC 1.2.1.11). Catalysed by aspartate-semialdehyde dehydrogenase: asd (ACT7DK_04350).
  2-Oxoglutarate => Succinyl-CoA. 2-Oxoglutarate + CoA + NAD+ <=> Succinyl-CoA + CO2 + NADH + H+ (R08549, EC 1.2.1.105). Catalysed by dihydrolipoyl dehydrogenase: lpdA (ACT7DK_03055).
  2-Oxoadipate => Glutaryl-CoA. 2-Oxoadipate + CoA + NAD+ <=> Glutaryl-CoA + CO2 + NADH + H+ (R01933, EC 1.2.1.-). Catalysed by dihydrolipoyl dehydrogenase: lpdA.
  Pyruvate => Acetyl-CoA. Pyruvate + CoA + NAD+ <=> Acetyl-CoA + CO2 + NADH + H+ (R00209, EC 1.2.1.104). Catalysed by dihydrolipoyl dehydrogenase: lpdA.
  3-Methyl-2-oxobutanoic acid => 2-Methylpropanoyl-CoA. 3-Methyl-2-oxobutanoic acid + CoA + NAD+ <=> 2-Methylpropanoyl-CoA + CO2 + NADH + H+ (R01210, EC 1.2.1.25). Catalysed by 2-oxoisovalerate dehydrogenase E1 component subunit alpha: ACT7DK_14160; dihydrolipoyl dehydrogenase: lpdA.
  (S)-3-Methyl-2-oxopentanoic acid => (S)-2-Methylbutanoyl-CoA. (S)-3-Methyl-2-oxopentanoic acid + CoA + NAD+ <=> (S)-2-Methylbutanoyl-CoA + CO2 + NADH + H+ (R03171, EC 1.2.1.25). Catalysed by 2-oxoisovalerate dehydrogenase E1 component subunit alpha: ACT7DK_14160; dihydrolipoyl dehydrogenase: lpdA.
  4-Methyl-2-oxopentanoate => 3-Methylbutanoyl-CoA. 4-Methyl-2-oxopentanoate + CoA + NAD+ <=> 3-Methylbutanoyl-CoA + CO2 + NADH + H+ (R01651, EC 1.2.1.25). Catalysed by 2-oxoisovalerate dehydrogenase E1 component subunit alpha: ACT7DK_14160; dihydrolipoyl dehydrogenase: lpdA.
